Biosynthesis of cofactors - Aquipluma nitroreducens (part 2 of 2)
KEGG pathway anf01240
Organism: Aquipluma nitroreducens (Prokaryotes > Bacteria > Bacteroidota > Aquipluma)
The steps and any description are KEGG's general ones. This genome's genes are matched to them by orthology.

## Heme biosynthesis, bacteria, glutamyl-tRNA => coproporphyrin III => heme (module M00926, partly present)
3) 5-Aminolevulinate => Porphobilinogen. Reaction R00036 (AQPE_3924), as in step 4 of module M00121.
4) Porphobilinogen => Hydroxymethylbilane. Reaction R00084 (AQPE_3926), as in step 5 of module M00121.
5) Hydroxymethylbilane => Uroporphyrinogen III. Reaction R03165 (AQPE_0017, AQPE_2321, AQPE_3925), as in step 6 of module M00121.
6) Uroporphyrinogen III => Coproporphyrinogen III. Reaction R03197 (AQPE_3921), as in step 7 of module M00121.
7) Coproporphyrinogen III => Coproporphyrin III. Coproporphyrinogen III + 3 Oxygen <=> Coproporphyrin III + 3 Hydrogen peroxide (R04178, EC 1.3.3.15). Catalysed by protoporphyrinogen/coproporphyrinogen III oxidase: AQPE_3919.
8) Coproporphyrin III => Fe-coproporphyrin III. Fe-coproporphyrin III + 2 H+ <=> Coproporphyrin III + Fe2+ (R11329, EC 4.99.1.9). Catalysed by protoporphyrin/coproporphyrin ferrochelatase: AQPE_0794.
9) Fe-coproporphyrin III => Heme. Reaction R11522. No gene is listed for this step.

## Menaquinone biosynthesis, chorismate (+ polyprenyl-PP) => menaquinol (module M00116, partly present)
1) Chorismate <=> Isochorismate. Reaction R01717. No gene is listed for this step.
2) Isochorismate => 2-Succinyl-5-enolpyruvyl-6-hydroxy-3-cyclohexene-1-carboxylate. Isochorismate + 2-Oxoglutarate <=> 2-Succinyl-5-enolpyruvyl-6-hydroxy-3-cyclohexene-1-carboxylate + CO2 (R08165, EC 2.2.1.9). Catalysed by 2-succinyl-5-enolpyruvyl-6-hydroxy-3-cyclohexene-1-carboxylate synthase: AQPE_1718.
3) 2-Succinyl-5-enolpyruvyl-6-hydroxy-3-cyclohexene-1-carboxylate => (1R,6R)-6-Hydroxy-2-succinylcyclohexa-2,4-diene-1-carboxylate. Reaction R08166. No gene is listed for this step.
4) (1R,6R)-6-Hydroxy-2-succinylcyclohexa-2,4-diene-1-carboxylate => 2-Succinylbenzoate. 2-Succinylbenzoate + H2O <=> (1R,6R)-6-Hydroxy-2-succinylcyclohexa-2,4-diene-1-carboxylate (R04031, EC 4.2.1.113). Catalysed by o-succinylbenzoate synthase: AQPE_1801.
5) 2-Succinylbenzoate => 2-Succinylbenzoyl-CoA. ATP + 2-Succinylbenzoate + CoA <=> AMP + Diphosphate + 2-Succinylbenzoyl-CoA (R04030, EC 6.2.1.26). Catalysed by o-succinylbenzoate---CoA ligase: AQPE_1802.
6) 2-Succinylbenzoyl-CoA => 1,4-Dihydroxy-2-naphthoyl-CoA. 2-Succinylbenzoyl-CoA <=> 1,4-Dihydroxy-2-naphthoyl-CoA + H2O (R07263, EC 4.1.3.36). Catalysed by naphthoate synthase: AQPE_1717.
7) 1,4-Dihydroxy-2-naphthoyl-CoA => 1,4-Dihydroxy-2-naphthoate. 1,4-Dihydroxy-2-naphthoyl-CoA + H2O <=> 1,4-Dihydroxy-2-naphthoate + CoA (R07262, EC 3.1.2.28). Catalysed by 1,4-dihydroxy-2-naphthoyl-CoA hydrolase: AQPE_1720.
8) 1,4-Dihydroxy-2-naphthoate + all-trans-Polyprenyl diphosphate => Demethylmenaquinol. all-trans-Polyprenyl diphosphate + 1,4-Dihydroxy-2-naphthoate <=> Demethylmenaquinol + Diphosphate + CO2 (R10757, EC 2.5.1.74). Catalysed by 1,4-dihydroxy-2-naphthoate polyprenyltransferase: AQPE_1716.
9) Demethylmenaquinol => Menaquinol. Demethylmenaquinol + S-Adenosyl-L-methionine <=> Menaquinol + S-Adenosyl-L-homocysteine (R09736, EC 2.1.1.163). Catalysed by demethylmenaquinone methyltransferase / 2-methoxy-6-polyprenyl-1,4-benzoquinol methylase: AQPE_3451.

## Siroheme biosynthesis, glutamyl-tRNA => siroheme (module M00846, partly present)
1) L-Glutamyl-tRNA(Glu) => (S)-4-Amino-5-oxopentanoate. Reaction R04109 (AQPE_3927), as in step 2 of module M00121.
2) (S)-4-Amino-5-oxopentanoate => 5-Aminolevulinate. Reaction R02272 (AQPE_3923), as in step 3 of module M00121.
3) 5-Aminolevulinate => Porphobilinogen. Reaction R00036 (AQPE_3924), as in step 4 of module M00121.
4) Porphobilinogen => Hydroxymethylbilane. Reaction R00084 (AQPE_3926), as in step 5 of module M00121.
5) Hydroxymethylbilane => Uroporphyrinogen III. Reaction R03165 (AQPE_0017, AQPE_2321, AQPE_3925), as in step 6 of module M00121.
6) Uroporphyrinogen III => Precorrin 2. 2 S-Adenosyl-L-methionine + Uroporphyrinogen III <=> 2 S-Adenosyl-L-homocysteine + Precorrin 2 (R03194, EC 2.1.1.107). Catalysed by uroporphyrin-III C-methyltransferase: AQPE_0015, AQPE_4062.
7) Precorrin 2 => Sirohydrochlorin. Precorrin 2 + NAD+ <=> Sirohydrochlorin + NADH + H+ (R03947, EC 1.3.1.76). Catalysed by precorrin-2 dehydrogenase: AQPE_0020.
8) Sirohydrochlorin => Siroheme. Reaction R02864. No gene is listed for this step.

## Pimeloyl-ACP biosynthesis, BioC-BioH pathway, malonyl-ACP => pimeloyl-ACP (module M00572, partly present)
1) Malonyl-[acyl-carrier protein] => Malonyl-[acp] methyl ester. Reaction R09543. No gene is listed for this step.
2) Malonyl-[acp] methyl ester => 3-Ketoglutaryl-[acp] methyl ester. Malonyl-[acp] methyl ester + Malonyl-[acyl-carrier protein] <=> 3-Ketoglutaryl-[acp] methyl ester + CO2 + Acyl-carrier protein (R10115, EC 2.3.1.179). Catalysed by 3-oxoacyl-[acyl-carrier-protein] synthase II: AQPE_1530, AQPE_2395.
3) 3-Ketoglutaryl-[acp] methyl ester => 3-Hydroxyglutaryl-[acp] methyl ester. 3-Ketoglutaryl-[acp] methyl ester + NADPH + H+ <=> 3-Hydroxyglutaryl-[acp] methyl ester + NADP+ (R10116, EC 1.1.1.100). Catalysed by 3-oxoacyl-[acyl-carrier protein] reductase: AQPE_4985.
4) 3-Hydroxyglutaryl-[acp] methyl ester => Enoylglutaryl-[acp] methyl ester. Reaction R10117. No gene is listed for this step.
5) Enoylglutaryl-[acp] methyl ester => Glutaryl-[acp] methyl ester. Enoylglutaryl-[acp] methyl ester + NADPH + H+ <=> Glutaryl-[acp] methyl ester + NADP+ (R10118, EC 1.3.1.10). Catalysed by enoyl-[acyl-carrier protein] reductase I: AQPE_3590.
6) Glutaryl-[acp] methyl ester => 3-Ketopimeloyl-[acp] methyl ester. Glutaryl-[acp] methyl ester + Malonyl-[acyl-carrier protein] <=> 3-Ketopimeloyl-[acp] methyl ester + CO2 + Acyl-carrier protein (R10119, EC 2.3.1.179). Catalysed by 3-oxoacyl-[acyl-carrier-protein] synthase II: AQPE_1530, AQPE_2395.
7) 3-Ketopimeloyl-[acp] methyl ester => 3-Hydroxypimeloyl-[acp] methyl ester. 3-Ketopimeloyl-[acp] methyl ester + NADPH + H+ <=> 3-Hydroxypimeloyl-[acp] methyl ester + NADP+ (R10120, EC 1.1.1.100). Catalysed by 3-oxoacyl-[acyl-carrier protein] reductase: AQPE_4985.
8) 3-Hydroxypimeloyl-[acp] methyl ester => Enoylpimeloyl-[acp] methyl ester. Reaction R10121. No gene is listed for this step.
9) Enoylpimeloyl-[acp] methyl ester => Pimeloyl-[acyl-carrier protein] methyl ester. Enoylpimeloyl-[acp] methyl ester + NADPH + H+ <=> Pimeloyl-[acyl-carrier protein] methyl ester + NADP+ (R10122, EC 1.3.1.10). Catalysed by enoyl-[acyl-carrier protein] reductase I: AQPE_3590.
10) Pimeloyl-[acyl-carrier protein] methyl ester => Pimeloyl-[acyl-carrier protein]. Reaction R09725. No gene is listed for this step.

## Pyridoxal phosphate biosynthesis, erythrose-4P => pyridoxal-P (module M00124, partly present)
1) D-Erythrose 4-phosphate <=> 4-Phospho-D-erythronate. Reaction R01825. No gene is listed for this step.
2) 4-Phospho-D-erythronate <=> 2-Oxo-3-hydroxy-4-phosphobutanoate. 4-Phospho-D-erythronate + NAD+ <=> 2-Oxo-3-hydroxy-4-phosphobutanoate + NADH + H+ (R04210, EC 1.1.1.290). Catalysed by erythronate-4-phosphate dehydrogenase: AQPE_3849.
3) 2-Oxo-3-hydroxy-4-phosphobutanoate <=> O-Phospho-4-hydroxy-L-threonine. O-Phospho-4-hydroxy-L-threonine + 2-Oxoglutarate <=> 2-Oxo-3-hydroxy-4-phosphobutanoate + L-Glutamate (R05085, EC 2.6.1.52). Catalysed by phosphoserine aminotransferase: AQPE_1117.
4) O-Phospho-4-hydroxy-L-threonine => 2-Amino-3-oxo-4-phosphonooxybutyrate. Reaction R05681. No gene is listed for this step.
5) 2-Amino-3-oxo-4-phosphonooxybutyrate => 3-Amino-2-oxopropyl phosphate. Reaction R07406. No gene is listed for this step.
6) 3-Amino-2-oxopropyl phosphate => Pyridoxine phosphate. 3-Amino-2-oxopropyl phosphate + 1-Deoxy-D-xylulose 5-phosphate <=> Pyridoxine phosphate + Orthophosphate + 2 H2O (R05838, EC 2.6.99.2). Catalysed by pyridoxine 5-phosphate synthase: AQPE_4109.
7) Pyridoxine phosphate => Pyridoxal phosphate. Pyridoxine phosphate + Oxygen <=> Hydrogen peroxide + Pyridoxal phosphate (R00278, EC 1.4.3.5). Catalysed by pyridoxamine 5'-phosphate oxidase: AQPE_0045.

## Molybdenum cofactor biosynthesis, GTP => molybdenum cofactor (module M00880, partly present)
1) GTP => (8S)-3',8-Cyclo-7,8-dihydroguanosine 5'-triphosphate. GTP + S-Adenosyl-L-methionine + Reduced acceptor <=> (8S)-3',8-Cyclo-7,8-dihydroguanosine 5'-triphosphate + 5'-Deoxyadenosine + L-Methionine + Acceptor (R09394, EC 4.1.99.22). Catalysed by GTP 3',8-cyclase: AQPE_1543, AQPE_1592.
2) (8S)-3',8-Cyclo-7,8-dihydroguanosine 5'-triphosphate => Precursor Z. (8S)-3',8-Cyclo-7,8-dihydroguanosine 5'-triphosphate + H2O <=> Precursor Z + Diphosphate (R11372, EC 4.6.1.17). Catalysed by cyclic pyranopterin monophosphate synthase: AQPE_1542.
3) Precursor Z => Molybdopterin. Precursor Z + 2 Thiocarboxy-[sulfur-carrier protein] <=> Molybdopterin + 2 Sulfur-carrier protein (R09395, EC 2.8.1.12). Catalysed by molybdopterin synthase catalytic subunit: AQPE_1590.
4) Molybdopterin => Adenylated molybdopterin. Reaction R09726. No gene is listed for this step.
5) Adenylated molybdopterin => Molybdoenzyme molybdenum cofactor. Adenylated molybdopterin + Molybdate <=> Molybdoenzyme molybdenum cofactor + AMP + H2O (R09735, EC 2.10.1.1). Catalysed by molybdopterin molybdotransferase: AQPE_1544.

## Coenzyme M biosynthesis (module M00358, partly present)
1) Phosphoenolpyruvate => (2R)-O-Phospho-3-sulfolactate. (2R)-O-Phospho-3-sulfolactate <=> Sulfite + Phosphoenolpyruvate (R07476, EC 4.4.1.19). Catalysed by phosphosulfolactate synthase: AQPE_0108.
2) (2R)-O-Phospho-3-sulfolactate => (2R)-3-Sulfolactate. (2R)-O-Phospho-3-sulfolactate + H2O <=> (2R)-3-Sulfolactate + Orthophosphate (R05789, EC 3.1.3.71). Catalysed by 2-phosphosulfolactate phosphatase: AQPE_1116, AQPE_2482.
3) (2R)-3-Sulfolactate => 3-Sulfopyruvate. (2R)-3-Sulfolactate + NAD+ <=> 3-Sulfopyruvate + NADH + H+ (R07136, EC 1.1.1.337). Catalysed by L-2-hydroxycarboxylate dehydrogenase (NAD+): AQPE_3448.
4) 3-Sulfopyruvate => Sulfoacetaldehyde. Reaction R05774. No gene is listed for this step.
5) Sulfoacetaldehyde => Coenzyme M. Reaction R09153. No gene is listed for this step.

## C1-unit interconversion, prokaryotes (module M00140, partly present)
1) Tetrahydrofolate => 5,10-Methylenetetrahydrofolate. 5,10-Methylenetetrahydrofolate + Glycine + H2O <=> Tetrahydrofolate + L-Serine (R00945, EC 2.1.2.1). Catalysed by glycine hydroxymethyltransferase: AQPE_5006.
2) 5,10-Methylenetetrahydrofolate <=> 5,10-Methenyltetrahydrofolate. 5,10-Methylenetetrahydrofolate + NADP+ <=> 5,10-Methenyltetrahydrofolate + NADPH (R01220, EC 1.5.1.5). Catalysed by methylenetetrahydrofolate dehydrogenase (NADP+) / methenyltetrahydrofolate cyclohydrolase: AQPE_5036.
3) 5,10-Methenyltetrahydrofolate <=> 10-Formyltetrahydrofolate. 5,10-Methenyltetrahydrofolate + H2O <=> 10-Formyltetrahydrofolate + H+ (R01655, EC 3.5.4.9). Catalysed by methylenetetrahydrofolate dehydrogenase (NADP+) / methenyltetrahydrofolate cyclohydrolase: AQPE_5036.
4) 10-Formyltetrahydrofolate => Tetrahydrofolate. Reaction R00943. No gene is listed for this step.

## Glutathione biosynthesis, glutamate => glutathione (module M00118, partly present)
1) L-Glutamate => gamma-L-Glutamyl-L-cysteine. ATP + L-Glutamate + L-Cysteine <=> ADP + Orthophosphate + gamma-L-Glutamyl-L-cysteine (R00894, EC 6.3.2.2). Catalysed by glutamate---cysteine ligase: AQPE_0970.
2) gamma-L-Glutamyl-L-cysteine => Glutathione. ATP + gamma-L-Glutamyl-L-cysteine + Glycine <=> ADP + Orthophosphate + Glutathione (R00497, EC 6.3.2.3). Catalysed by glutamate---cysteine ligase / glutathione synthase: AQPE_0970.

## Further reactions
* L-Tyrosine => Iminoglycine. L-Tyrosine + S-Adenosyl-L-methionine + Reduced acceptor <=> Iminoglycine + 4-Cresol + 5'-Deoxyadenosine + L-Methionine + Acceptor (R10246, EC 4.1.99.19). Catalysed by 2-iminoacetate synthase: AQPE_1647.
* Thiamin monophosphate => Thiamin diphosphate. ATP + Thiamin monophosphate <=> ADP + Thiamin diphosphate (R00617, EC 2.7.4.16). Catalysed by thiamine-monophosphate kinase: AQPE_2840.
* 2-Methoxy-6-all-trans-polyprenyl-1,4-benzoquinol => 5-Methoxy-2-methyl-3-(all-trans-polyprenyl)benzene-1,4-diol. S-Adenosyl-L-methionine + 2-Methoxy-6-all-trans-polyprenyl-1,4-benzoquinol <=> S-Adenosyl-L-homocysteine + 5-Methoxy-2-methyl-3-(all-trans-polyprenyl)benzene-1,4-diol (R09737, EC 2.1.1.201). Catalysed by demethylmenaquinone methyltransferase / 2-methoxy-6-polyprenyl-1,4-benzoquinol methylase: AQPE_3451.
* D-Fructose 6-phosphate => D-Mannose 6-phosphate. D-Mannose 6-phosphate <=> D-Fructose 6-phosphate (R00772, EC 5.3.1.8). Catalysed by mannose-6-phosphate isomerase: AQPE_0929.
* GDP-mannose <=> GDP-L-galactose (R00889, EC 5.1.3.18). Catalysed by GDP-D-mannose 3', 5'-epimerase: AQPE_1889.
* UDP-glucose => UDP-glucuronate. UDP-glucose + H2O + 2 NAD+ <=> UDP-glucuronate + 2 NADH + 2 H+ (R00286, EC 1.1.1.22). Catalysed by UDPglucose 6-dehydrogenase: AQPE_4990.
* beta-D-Glucuronoside => D-Glucuronate. H2O + beta-D-Glucuronoside <=> D-Glucuronate + Alcohol (R01478, EC 3.2.1.31). Catalysed by beta-glucuronidase: AQPE_1701.
* L-Gulonate => L-Gulono-1,4-lactone. L-Gulono-1,4-lactone + H2O <=> L-Gulonate (R02933, EC 3.1.1.17). Catalysed by gluconolactonase: AQPE_3770.
* Thiamin monophosphate => Thiamine. Thiamin monophosphate + H2O <=> Thiamine + Orthophosphate (R02135, EC 3.1.3.1). Catalysed by alkaline phosphatase: AQPE_0472, AQPE_2997.
* Dethiobiotin => Biotin. Dethiobiotin + Sulfur donor + 2 S-Adenosyl-L-methionine + 2 e- + 2 H+ <=> Biotin + 2 L-Methionine + 2 5'-Deoxyadenosine (R01078, EC 2.8.1.6). Catalysed by biotin synthase: AQPE_3200.
* Chorismate => 4-Amino-4-deoxychorismate. Chorismate + L-Glutamine <=> 4-Amino-4-deoxychorismate + L-Glutamate (R01716, EC 2.6.1.85). Catalysed by para-aminobenzoate synthetase component I: AQPE_1099.
* 4-Amino-4-deoxychorismate => 4-Aminobenzoate. 4-Amino-4-deoxychorismate <=> 4-Aminobenzoate + Pyruvate (R05553, EC 4.1.3.38). Catalysed by 4-amino-4-deoxychorismate lyase: AQPE_1098.
* 2,3-Dimethyl-5-phytylquinol <=> gamma-Tocopherol (R07502, EC 5.5.1.24). Catalysed by tocopherol cyclase: AQPE_1782.
* 2-Methyl-6-phytylquinol <=> delta-Tocopherol (R07503, EC 5.5.1.24). Catalysed by tocopherol cyclase: AQPE_1782.
* Phylloquinone => Phylloquinol. Phylloquinone + NADH + H+ <=> Phylloquinol + NAD+ (R03816, EC 1.6.5.2). Catalysed by NAD(P)H dehydrogenase (quinone): AQPE_3687.
* Heme => Heme O. Heme + H2O + trans,trans-Farnesyl diphosphate <=> Heme O + Diphosphate (R07411, EC 2.5.1.141). Catalysed by heme o synthase: AQPE_0085.
* GTP => 7,8-Dihydroneopterin 3'-triphosphate. GTP + H2O <=> 7,8-Dihydroneopterin 3'-triphosphate + Formate (R00424, EC 3.5.4.16). Catalysed by GTP cyclohydrolase IA: AQPE_3802, AQPE_5077.
* 7,8-Dihydroneopterin 3'-triphosphate => 6-Pyruvoyltetrahydropterin. 7,8-Dihydroneopterin 3'-triphosphate <=> 6-Pyruvoyltetrahydropterin + Triphosphate (R04286, EC 4.2.3.12). Catalysed by 6-pyruvoyltetrahydropterin/6-carboxytetrahydropterin synthase: AQPE_2326.
* Menaquinone => Menaquinol. Menaquinone + H+ + NADH <=> Menaquinol + NAD+ (R02964, EC 1.6.5.2). Catalysed by NAD(P)H dehydrogenase (quinone): AQPE_3687.
* NAD+ => NADP+. ATP + NAD+ <=> ADP + NADP+ (R00104, EC 2.7.1.23). Catalysed by NAD+ kinase: AQPE_4111.
* 6-Hydroxymethyl-7,8-dihydropterin diphosphate => N-[(7,8-Dihydropterin-6-yl)methyl]-4-(beta-D-ribofuranosyl)aniline 5'-phosphate. 6-Hydroxymethyl-7,8-dihydropterin diphosphate + 4-(beta-D-Ribofuranosyl)aniline 5'-phosphate <=> N-[(7,8-Dihydropterin-6-yl)methyl]-4-(beta-D-ribofuranosyl)aniline 5'-phosphate + Diphosphate (R10339, EC 2.5.1.105). Catalysed by 7,8-dihydropterin-6-yl-methyl-4-(beta-D-ribofuranosyl)aminobenzene 5'-phosphate synthase: AQPE_3098.
* Dihydrofolate <=> Folate. Dihydrofolate + NAD+ <=> Folate + NADH + H+ (R02235, EC 1.5.1.3). Catalysed by dihydrofolate reductase: AQPE_3153.
* Folate => Tetrahydrofolate. Tetrahydrofolate + 2 NAD+ <=> Folate + 2 NADH + 2 H+ (R00937, EC 1.5.1.3). Catalysed by dihydrofolate reductase: AQPE_3153.
* Tetrahydrofolate <=> THF-L-glutamate. ATP + Tetrahydrofolate + L-Glutamate <=> ADP + Orthophosphate + THF-L-glutamate (R00942, EC 6.3.2.17). Catalysed by dihydrofolate synthase / folylpolyglutamate synthase: AQPE_3338.
* Folate => Tetrahydrofolate. Tetrahydrofolate + 2 NADP+ <=> Folate + 2 NADPH + 2 H+ (R00940, EC 1.5.1.3). Catalysed by dihydrofolate reductase: AQPE_3153.
* Dihydrofolate <=> Folate. Dihydrofolate + NADP+ <=> Folate + NADPH + H+ (R02236, EC 1.5.1.3). Catalysed by dihydrofolate reductase: AQPE_3153.
* UDP-glucuronate <=> UDP-D-galacturonate (R01385, EC 5.1.3.6). Catalysed by UDP-glucuronate 4-epimerase: AQPE_1876, AQPE_4306.
* Enzyme N6-(dihydrolipoyl)lysine <=> Enzyme N6-(lipoyl)lysine. Enzyme N6-(dihydrolipoyl)lysine + NAD+ <=> Enzyme N6-(lipoyl)lysine + NADH + H+ (R07618, EC 1.8.1.4). Catalysed by dihydrolipoyl dehydrogenase: AQPE_1388, AQPE_3534.
* L-Methionine => S-Adenosyl-L-methionine. Orthophosphate + Diphosphate + S-Adenosyl-L-methionine <=> ATP + L-Methionine + H2O (R00177, EC 2.5.1.6). Catalysed by S-adenosylmethionine synthetase: AQPE_2181.
* Cob(I)alamin => Cobamide coenzyme. ATP + Cob(I)alamin <=> Triphosphate + Cobamide coenzyme (R01492, EC 2.5.1.17). Catalysed by cob(I)alamin adenosyltransferase: AQPE_3714; cob(I)alamin adenosyltransferase: AQPE_2467.
* Biopterin => Tetrahydrobiopterin. Tetrahydrobiopterin + 2 NADP+ <=> Biopterin + 2 NADPH + 2 H+ (R01812, EC 1.5.1.33). Catalysed by pteridine reductase: AQPE_2043.
* Octanoic acid => [Lipoyl-carrier protein E2]-N6-octanoyl-L-lysine. ATP + Octanoic acid + Lipoyl-carrier protein E2 <=> [Lipoyl-carrier protein E2]-N6-octanoyl-L-lysine + AMP + Diphosphate (R12429, EC 6.3.1.20). Catalysed by lipoate---protein ligase: AQPE_2338.
* Biopterin => 7,8-Dihydrobiopterin. 7,8-Dihydrobiopterin + NADP+ <=> Biopterin + NADPH + H+ (R12644, EC 1.5.1.33). Catalysed by pteridine reductase: AQPE_2043.
* 7,8-Dihydrobiopterin => Tetrahydrobiopterin. Tetrahydrobiopterin + NADP+ <=> 7,8-Dihydrobiopterin + NADPH + H+ (R11765, EC 1.5.1.3, 1.5.1.33). Catalysed by dihydrofolate reductase: AQPE_3153; pteridine reductase: AQPE_2043.
* THF-polyglutamate <=> THF-polyglutamate. ATP + THF-polyglutamate(n) + L-Glutamate <=> ADP + Orthophosphate + THF-polyglutamate(n+1) (R04241, EC 6.3.2.17). Catalysed by dihydrofolate synthase / folylpolyglutamate synthase: AQPE_3338.

## Modules complete in this genome
* Tetrahydrofolate biosynthesis, GTP => THF (M00126)
* Adenine ribonucleotide biosynthesis, IMP => ADP,ATP (M00049)
* De novo pyrimidine biosynthesis, glutamine (+ PRPP) => UMP (M00051)
* Pyrimidine ribonucleotide biosynthesis, UMP => UDP/UTP,CDP/CTP (M00052)
* NAD biosynthesis, aspartate => quinolinate => NAD (M00115)
* Pantothenate biosynthesis, valine/L-aspartate => pantothenate (M00119)
* Coenzyme A biosynthesis, pantothenate => CoA (M00120)
* Heme biosynthesis, plants and bacteria, glutamate => heme (M00121)
* Cobalamin biosynthesis, cobyrinate a,c-diamide => cobalamin (M00122)
* Lipoic acid biosynthesis, plants and bacteria, octanoyl-ACP => dihydrolipoyl-E2/H (M00881)
